Lactobacillus rhamnosus strain Lrh12 (Tjmoutinho/Lactobacillus): Atrazine degradation
Organism: Lacticaseibacillus rhamnosus
4 reactions and 2 genes.
The model file names no subsystems; reactions are grouped by the subsystem or pathway that their identifiers have in BiGG, VMH, KEGG or MetaCyc, so a group may be only a fragment of its pathway.

1. rxn04779, EC 3.5.4.-
   H2O + H+ + Cyromazine <-> NH3 + N-Cyclopropylammeline  (cytosol)
   Genes: 47715_._169_._peg_._425

2. rxn04780, EC 3.5.4.-
   H2O + H+ + N-Cyclopropylammeline <-> NH3 + N-Cyclopropylammelide  (cytosol)
   Genes: 47715_._169_._peg_._425

3. rxn04781, EC 3.5.4.-
   H2O + H+ + N-Cyclopropylammelide <-> Cyanuric acid + Cyclopropylamine  (cytosol)
   Genes: 47715_._169_._peg_._425

4. biuret amidohydrolase, EC 3.5.1.84
   H2O + Biuret <-> NH3 + Allophanate  (cytosol)
   Genes: 47715_._169_._peg_._751